One subsystem of Path2Models BMID000000140359, a genome-scale metabolic model of Clostridium botulinum (strain Hall / ATCC 3502 / NCTC 13319 / Type A): 11 reactions and 10 genes.
The model assigns no subsystems; reactions are grouped by the KEGG pathway of their KEGG reaction, so a group may be only a fragment of its pathway. Arrows are two-way because the pipeline did not curate directions.

reaction | equation | compartment | EC | gene rule | PMID
Biotinyl-5'-AMP:apo-[carboxylase] ligase (AMP-forming) | H(+) + AMP + Holo-[carboxylase] <=> biotinyl-5'-AMP + Apo-[carboxylase] | intracellular | 6.3.4.10, 6.3.4.11, 6.3.4.15, 6.3.4.9 | CLC_1168 | -
biotin:CoA ligase (AMP-forming) | H(+) + ATP + biotin <=> diphosphate(3-) + biotinyl-5'-AMP | intracellular | 6.2.1.11, 6.3.4.10, 6.3.4.11, 6.3.4.15, 6.3.4.9 | CLC_1168 | -
dethiobiotin:sulfur sulfurtransferase | 2 H(+) + dethiobiotin(1-) + 2 S-adenosyl-L-methionine + 2 e(-) + a sulfur acceptor <=> biotin + 2 5'-deoxyadenosine + 2 L-methionine zwitterion | intracellular | 2.8.1.6 | CLC_2183 or CLC_3560 | -
7,8-Diaminononanoate:carbon-dioxide cyclo-ligase | 3 H(+) + dethiobiotin(1-) + ADP + phosphate <=> 7,8-diaminononanoate cation + CO(2) + ATP | intracellular | 6.3.3.3 | CLC_2182 or MetaCyc_GIWX_2149_MONOMER | -
glutaryl-[acp]-methyl-ester:malonyl-[acyl-carrier protein] C-acyltransferase (decarboxylating) | CO(2) + holo-[acyl-carrier protein] + 3-Ketopimeloyl-[acp] methyl ester <=> carboxyacetyl-[acyl-carrier protein] + Glutaryl-[acp] methyl ester | intracellular | 2.3.1.179, 2.3.1.41 | CLC_3577 | -
malonyl-[acyl-carrier protein]-methyl-ester:malonyl-[acyl-carrier protein] C-acyltransferase | CO(2) + holo-[acyl-carrier protein] + 3-Ketoglutaryl-[acp] methyl ester <=> carboxyacetyl-[acyl-carrier protein] + Malonyl-[acp] methyl ester | intracellular | 2.3.1.179, 2.3.1.41 | CLC_3577 | -
S-Adenosyl-L-methionine:8-amino-7-oxononanoate aminotransferase | 8-amino-7-oxononanoic acid zwitterion + S-adenosyl-L-methionine <=> 7,8-diaminononanoate cation + S-adenosyl-4-methylthio-2-oxobutanoate | intracellular | 2.6.1.62 | MetaCyc_GIWX_2150_MONOMER | -
3-hydroxyglutaryl-[acp]-methyl-ester:NADP+ oxidoreductase | H(+) + NADPH + 3-Ketoglutaryl-[acp] methyl ester <=> NADP(+) + 3-Hydroxyglutaryl-[acp] methyl ester | intracellular | 1.1.1.100 | CLC_0576 or CLC_3578 | -
3-hydroxyglutaryl-[acp]-methyl-ester hydro-lyase | H2O + Enoylglutaryl-[acp] methyl ester <=> 3-Hydroxyglutaryl-[acp] methyl ester | intracellular | 4.2.1.59 | CLC_3575 | -
3-hydroxypimeloyl-[acp]-methyl-ester:NADP+ oxidoreductase | H(+) + NADPH + 3-Ketopimeloyl-[acp] methyl ester <=> NADP(+) + 3-Hydroxypimeloyl-[acp] methyl ester | intracellular | 1.1.1.100 | CLC_0576 or CLC_3578 | -
3-hydroxypimeloyl-[acp]-methyl-ester hydro-lyase | H2O + Enoylpimeloyl-[acp] methyl ester <=> 3-Hydroxypimeloyl-[acp] methyl ester | intracellular | 4.2.1.59 | CLC_3575 | -

Genes: CLC_1168, CLC_2183, CLC_3560, CLC_2182, MetaCyc_GIWX_2149_MONOMER, CLC_0576, CLC_3578, CLC_3575, CLC_3577, MetaCyc_GIWX_2150_MONOMER

Subsystem: Biotin metabolism